Path2Models BMID000000140534: Tyrosine metabolism
Organism: Bacillus selenitireducens (strain ATCC 700615 / DSM 15326 / MLS10)
5 reactions and 5 genes.
The model assigns no subsystems; reactions are grouped by the KEGG pathway of their KEGG reaction, so a group may be only a fragment of its pathway. Arrows are two-way because the pipeline did not curate directions.

1. 3,4-dihydroxyphenylethyleneglycol:NAD+ oxidoreductase, EC 1.1.1.1
   3,4-dihydroxyphenylethyleneglycol + NAD(+) ⇌ H(+) + NADH(2-) + 3,4-dihydroxymandelaldehyde  (intracellular)
   Genes: Bsel_1978

2. L-tyrosine:2-oxoglutarate aminotransferase, EC 2.6.1.1, 2.6.1.5, 2.6.1.57, 2.6.1.9
   2-oxoglutarate + L-tyrosine zwitterion ⇌ 3-(4-hydroxyphenyl)pyruvate + L-glutamate  (intracellular)
   Genes: Bsel_2096 or Bsel_2121

3. L-Tyrosine:oxygen oxidoreductase (deaminating), EC 1.4.3.2
   H(+) + H2O + dioxygen + L-tyrosine zwitterion ⇌ H(+) + NH4(+) + 3-(4-hydroxyphenyl)pyruvate + hydrogen peroxide  (intracellular)
   Genes: Bsel_2096 or Bsel_2121

4. L-tyrosine:pyruvate aminotransferase, EC 2.6.1.58
   pyruvate + L-tyrosine zwitterion ⇌ 3-(4-hydroxyphenyl)pyruvate + L-alanine zwitterion  (intracellular)
   Genes: Bsel_2096 or Bsel_2121

5. 4-fumarylacetoacetate fumarylhydrolase, EC 3.7.1.2
   H2O + 4-fumarylacetoacetate(2-) ⇌ H(+) + acetoacetate + fumarate(2-)  (intracellular)
   Genes: MetaCyc_GHLG_613_MONOMER or MetaCyc_GHLG_2946_MONOMER

Genes: Bsel_1978, Bsel_2096, Bsel_2121, MetaCyc_GHLG_613_MONOMER, MetaCyc_GHLG_2946_MONOMER